A KEGG organism pathway
Organism: Phaeobacter inhibens 2.10 (Prokaryotes > Bacteria > Alphaproteobacteria > Phaeobacter)
Derived from the reference map by orthology, which does not show that the pathway is active here.

[Reaction sequence 1]
1. Pantothenate => D-4'-Phosphopantothenate. ATP + Pantothenate <=> ADP + D-4'-Phosphopantothenate (R03018, EC 2.7.1.33). Catalysed by type III pantothenate kinase: coaX (PGA2_c10410).
2. D-4'-Phosphopantothenate => (R)-4'-Phosphopantothenoyl-L-cysteine. CTP + D-4'-Phosphopantothenate + L-Cysteine <=> CMP + Diphosphate + (R)-4'-Phosphopantothenoyl-L-cysteine (R04231, EC 6.3.2.5). Catalysed by phosphopantothenoylcysteine decarboxylase / phosphopantothenate---cysteine ligase: coaBC (PGA2_c24670).
3. (R)-4'-Phosphopantothenoyl-L-cysteine => Pantetheine 4'-phosphate. (R)-4'-Phosphopantothenoyl-L-cysteine <=> Pantetheine 4'-phosphate + CO2 (R03269, EC 4.1.1.36). Catalysed by phosphopantothenoylcysteine decarboxylase / phosphopantothenate---cysteine ligase: coaBC.
4. Pantetheine 4'-phosphate <=> Dephospho-CoA. ATP + Pantetheine 4'-phosphate <=> Diphosphate + Dephospho-CoA (R03035, EC 2.7.7.3). Catalysed by pantetheine-phosphate adenylyltransferase: coaA (PGA2_c17070).
5. Dephospho-CoA => CoA. ATP + Dephospho-CoA <=> ADP + CoA (R00130, EC 2.7.1.24). Catalysed by dephospho-CoA kinase: coaE (PGA2_c33360).

[Reaction sequence 2]
1. Uracil <=> 5,6-Dihydrouracil. 5,6-Dihydrouracil + NAD+ <=> Uracil + NADH + H+ (R00977, EC 1.3.1.1). Catalysed by dihydropyrimidine dehydrogenase (NAD+) subunit PreT: PGA2_c12780; dihydropyrimidine dehydrogenase (NAD+) subunit PreA: PGA2_c12790.
2. 5,6-Dihydrouracil => 3-Ureidopropionate. 5,6-Dihydrouracil + H2O <=> 3-Ureidopropionate (R02269, EC 3.5.2.2). Catalysed by dihydropyrimidinase: dht (PGA2_c12820).
3. 3-Ureidopropionate => beta-Alanine. 3-Ureidopropionate + H2O <=> beta-Alanine + CO2 + Ammonia (R00905, EC 3.5.1.6). Catalysed by beta-ureidopropionase / N-carbamoyl-L-amino-acid hydrolase: amaB (PGA2_c12810).
4. New starting compound: Thymine => (R)-5,6-Dihydrothymine. (R)-5,6-Dihydrothymine + NAD+ <=> Thymine + NADH + H+ (R11026, EC 1.3.1.1). Catalysed by dihydropyrimidine dehydrogenase (NAD+) subunit PreT: PGA2_c12780; dihydropyrimidine dehydrogenase (NAD+) subunit PreA: PGA2_c12790.
5. (R)-5,6-Dihydrothymine => (R)-3-Ureidoisobutyrate. (R)-5,6-Dihydrothymine + H2O <=> (R)-3-Ureidoisobutyrate (R03055, EC 3.5.2.2). Catalysed by dihydropyrimidinase: dht.
6. (R)-3-Ureidoisobutyrate => (R)-3-Amino-2-methylpropanoate. (R)-3-Ureidoisobutyrate + H2O <=> (R)-3-Amino-2-methylpropanoate + CO2 + Ammonia (R04666, EC 3.5.1.6). Catalysed by beta-ureidopropionase / N-carbamoyl-L-amino-acid hydrolase: amaB.

[Reaction sequence 3 (genes listed for only part of it)]
1. L-Valine <=> 3-Methyl-2-oxobutanoic acid. L-Valine + 2-Oxoglutarate <=> 3-Methyl-2-oxobutanoic acid + L-Glutamate (R01214, EC 2.6.1.42). Catalysed by branched-chain amino acid aminotransferase: PGA2_c03570, ilvE (PGA2_c32320).
2. 3-Methyl-2-oxobutanoic acid => 2-Dehydropantoate. 5,10-Methylenetetrahydrofolate + 3-Methyl-2-oxobutanoic acid + H2O <=> Tetrahydrofolate + 2-Dehydropantoate (R01226, EC 2.1.2.11). Catalysed by 3-methyl-2-oxobutanoate hydroxymethyltransferase: panB (PGA2_c00650).
3. 2-Dehydropantoate <=> (R)-Pantoate. Reaction R02472. No gene is listed for this step.
4. New starting compound: L-Aspartate => beta-Alanine. Reaction R00489. No gene is listed for this step.
5. (R)-Pantoate + beta-Alanine => Pantothenate. ATP + (R)-Pantoate + beta-Alanine <=> AMP + Diphosphate + Pantothenate (R02473, EC 6.3.2.1). Catalysed by pantoate--beta-alanine ligase: panC (PGA2_c00660).

[Further reactions]
* 3-Aminopropanal => beta-Alanine. 3-Aminopropanal + NAD+ + H2O <=> beta-Alanine + NADH + H+ (R00904, EC 1.2.1.3). Catalysed by aldehyde dehydrogenase (NAD+): betB (PGA2_239p0230), PGA2_239p1560, PGA2_95p210, PGA2_c00580, PGA2_c31070, PGA2_c31290.
* Pantetheine 4'-phosphate <=> Dephospho-CoA. Dephospho-CoA + H2O <=> Pantetheine 4'-phosphate + AMP (R03036, EC 3.6.1.9). Catalysed by nucleoside triphosphate diphosphatase: mazG (PGA2_c18660).
* CoA + Apo-[acyl-carrier protein] => Acyl-carrier protein + Adenosine 3',5'-bisphosphate. CoA + Apo-[acyl-carrier protein] <=> Adenosine 3',5'-bisphosphate + Acyl-carrier protein (R01625, EC 2.7.8.7, 2.7.8.-). Catalysed by holo-[acyl-carrier protein] synthase: acpS (PGA2_c29850); 4'-phosphopantetheinyl transferase: PGA2_c13720.
* Pyruvate => (S)-2-Acetolactate. (S)-2-Acetolactate + CO2 <=> 2 Pyruvate (R00226, EC 2.2.1.6). Catalysed by acetolactate synthase I/II/III large subunit: PGA2_239p2050, budB (PGA2_c12330), ilvI (PGA2_c19100); acetolactate synthase I/III small subunit: ilvH (PGA2_c19110).
* (S)-2-Acetolactate => (R)-2,3-Dihydroxy-3-methylbutanoate. (R)-2,3-Dihydroxy-3-methylbutanoate + NADP+ <=> (S)-2-Acetolactate + NADPH + H+ (R04439, EC 1.1.1.86). Catalysed by ketol-acid reductoisomerase: ilvC (PGA2_c06140).
* (R)-2,3-Dihydroxy-3-methylbutanoate => 3-Methyl-2-oxobutanoic acid. (R)-2,3-Dihydroxy-3-methylbutanoate <=> 3-Methyl-2-oxobutanoic acid + H2O (R04441, EC 4.2.1.9). Catalysed by dihydroxy-acid dehydratase: livD (PGA2_c27410).
* Pantetheine => Pantetheine 4'-phosphate. ATP + Pantetheine <=> ADP + Pantetheine 4'-phosphate (R02971, EC 2.7.1.33). Catalysed by type III pantothenate kinase: coaX.
* N-((R)-Pantothenoyl)-L-cysteine => (R)-4'-Phosphopantothenoyl-L-cysteine. ATP + N-((R)-Pantothenoyl)-L-cysteine <=> ADP + (R)-4'-Phosphopantothenoyl-L-cysteine (R04391, EC 2.7.1.33). Catalysed by type III pantothenate kinase: coaX.

[Other genes on the map]
* PGA2_c33170: putative branched-chain-amino-acid aminotransferase, subunit

This pathway is Pantothenate and CoA biosynthesis - Phaeobacter inhibens 2.10.
KEGG pathway pgl00770
Class: Metabolism > Metabolism of cofactors and vitamins

[Modules complete in this genome]
* Valine/isoleucine biosynthesis, pyruvate => valine / 2-oxobutanoate => isoleucine (M00019)
* Pyrimidine degradation, uracil => beta-alanine, thymine => 3-aminoisobutanoate (M00046)
* Coenzyme A biosynthesis, pantothenate => CoA (M00120)
